# Cardiolipin Biosynthesis CL(16:1(9Z)/18:3(9Z,12Z,15Z)/20:0/20:4(8Z,11Z,14Z,17Z)) (SMP0098969, PW099992)

Organism: Drosophila melanogaster
Category: Metabolic

## Steps
1. NADH + Dihydroxyacetone phosphate + Hydrogen Ion => NAD + Glycerol 3-phosphate; enzyme: Glycerol-3-phosphate dehydrogenase [NAD(+)], cytoplasmic (Gpdh)
2. Palmitoleyl-CoA + Glycerol 3-phosphate => Coenzyme A + LPA(16:1(9Z)/0:0); enzyme: BcDNA.GH07066 (mino)
3. LPA(16:1(9Z)/0:0) + alpha-Linolenoyl-CoA => Coenzyme A + PA(16:1(9Z)/18:3(9Z,12Z,15Z)); enzyme: 1-acyl-sn-glycerol-3-phosphate acyltransferase (Agpat1)
4. Transport: PA(16:1(9Z)/18:3(9Z,12Z,15Z)) [Mitochondrial Outer Membrane] => PA(16:1(9Z)/18:3(9Z,12Z,15Z)) [Mitochondrial Inner Membrane]
5. PA(16:1(9Z)/18:3(9Z,12Z,15Z)) + Cytidine triphosphate => CDP-DG(16:1(9Z)/18:3(9Z,12Z,15Z)) + Pyrophosphate; enzyme: Phosphatidate cytidylyltransferase (CdsA-RA); EC 2.7.7.41
6. CDP-DG(16:1(9Z)/18:3(9Z,12Z,15Z)) + Glycerol 3-phosphate => Cytidine monophosphate + PGP(16:1(9Z)/18:3(9Z,12Z,15Z)); enzyme: CDP-diacylglycerol--glycerol-3-phosphate 3-phosphatidyltransferase (PL D); EC 2.7.8.5
7. Water + PGP(16:1(9Z)/18:3(9Z,12Z,15Z)) => PG(16:1(9Z)/18:3(9Z,12Z,15Z)) + Phosphate; enzyme: Phosphatidylglycerophosphatase and protein-tyrosine phosphatase 1 (PTPMT1)
8. PG(16:1(9Z)/18:3(9Z,12Z,15Z)) + CDP-DG(20:0/20:4(8Z,11Z,14Z,17Z)) => Cytidine monophosphate + CL(16:1(9Z)/18:3(9Z,12Z,15Z)/20:0/20:4(8Z,11Z,14Z,17Z)); enzyme: Probable cardiolipin synthase (CMP-forming) (CLS)

## Linked pathways
Glycolysis via Dihydroxyacetone phosphate

## Proteins
Phosphatidate cytidylyltransferase (CdsA-RA, B6IDT4); BcDNA.GH07066 (mino, Q9Y137); 1-acyl-sn-glycerol-3-phosphate acyltransferase (Agpat1, Q9VYJ4); Glycerol-3-phosphate dehydrogenase [NAD(+)], cytoplasmic (Gpdh, Q9VML0); CDP-diacylglycerol--glycerol-3-phosphate 3-phosphatidyltransferase (PL D, Q9VE36); Phosphatidylglycerophosphatase and protein-tyrosine phosphatase 1 (PTPMT1, Q9VCI6); Probable cardiolipin synthase (CMP-forming) (CLS, Q9VBN4)

## Metabolites
CDP-DG(16:1(9Z)/18:3(9Z,12Z,15Z)); CDP-DG(20:0/20:4(8Z,11Z,14Z,17Z)); CL(16:1(9Z)/18:3(9Z,12Z,15Z)/20:0/20:4(8Z,11Z,14Z,17Z)); Coenzyme A; Cytidine monophosphate; Cytidine triphosphate; Dihydroxyacetone phosphate; Glycerol 3-phosphate; Hydrogen Ion; LPA(16:1(9Z)/0:0); NAD; NADH; PA(16:1(9Z)/18:3(9Z,12Z,15Z)); PG(16:1(9Z)/18:3(9Z,12Z,15Z)); PGP(16:1(9Z)/18:3(9Z,12Z,15Z)); Palmitoleyl-CoA; Phosphate; Pyrophosphate; Water; alpha-Linolenoyl-CoA

## Summary
Cardiolipin (CL) is an important component of the inner mitochondrial membrane where it constitutes about 20% of the total lipid composition. It is essential for the optimal function of numerous enzymes that are involved in mitochondrial energy metabolism (Wikipedia). Cardiolipin biosynthesis occurs mainly in the mitochondria, but there also exists an alternative synthesis route for CDP-diacylglycerol that takes place in the endoplasmic reticulum. This second route may supplement this pathway. All membrane-localized enzymes are coloured dark green in the image. First, dihydroxyacetone phosphate (or glycerone phosphate) from glycolysis is used by the cytosolic enzyme glycerol-3-phosphate dehydrogenase [NAD(+)] to synthesize sn-glycerol 3-phosphate. Second, the mitochondrial outer membrane enzyme glycerol-3-phosphate acyltransferase esterifies an acyl-group to the sn-1 position of sn-glycerol 3-phosphate to form 1-acyl-sn-glycerol 3-phosphate (lysophosphatidic acid or LPA). Third, the enzyme 1-acyl-sn-glycerol-3-phosphate acyltransferase converts LPA into phosphatidic acid (PA or 1,2-diacyl-sn-glycerol 3-phosphate) by esterifying an acyl-group to the sn-2 position of the glycerol backbone. PA is then transferred to the inner mitochondrial membrane to continue cardiolipin synthesis. Fourth, magnesium-dependent phosphatidate cytidylyltransferase catalyzes the conversion of PA into CDP-diacylglycerol. Fifth, CDP-diacylglycerol--glycerol-3-phosphate 3-phosphatidyltransferase synthesizes phosphatidylglycerophosphate (PGP). Sixth, phosphatidylglycerophosphatase and protein-tyrosine phosphatase dephosphorylates PGP to form phosphatidylglycerol (PG). Last, cardiolipin synthase catalyzes the synthesis of cardiolipin by transferring a phosphatidyl group from a second CDP-diacylglycerol to PG. It requires a divalent metal cation cofactor.